AGORA 1.03 Dialister succinatiphilus YIT 11850: Reactions with no subsystem
Organism: Dialister succinatiphilus YIT 11850
2 reactions and 8 genes.

reaction | equation | compartment | EC | gene rule | PMID
ATPS4: ATP synthase (four protons for one ATP) | ADP [cytosol] + 4 proton [extracellular space] + hydrogenphosphate [cytosol] → ATP [cytosol] + Water [cytosol] + 3 proton [cytosol] | several | - | 742743.3.peg.1200 and 742743.3.peg.1201 and 742743.3.peg.1202 and 742743.3.peg.1203 and 742743.3.peg.1204 and 742743.3.peg.1205 and 742743.3.peg.1206 and 742743.3.peg.1207 | -
biomass352 | 0.0030965 10-Formyltetrahydrofolate + 0.0030965 2-Demethylmenaquinone 8 + 0.0030965 5-Methyltetrahydrofolate + 0.0030965 acyl carrier protein + 0.025011 Peptidoglycan polymer (n subunits) + 0.0030965 Adenosylcobalamin + 0.42793 L-alanine + 0.0030965 S-Adenosyl-L-methionine + 0.2467 L-argininium(1+) + 0.20083 L-asparagine + 0.20083 L-aspartate(1-) + 40.1102 ATP + 0.0030965 calcium(2+) + 0.0030965 Chloride + 0.010648 cardiolipin (tetraoctadecanoyl, n-C18:0) + 0.010648 cardiolipin (14-methyl-hexadecanoyl, anteiso-C17) + 0.010648 cardiolipin (15-methyl-hexadecanoyl, iso-C17) + 0.0030965 Coenzyme A + 0.0030965 Co2+ + 0.025011 core oligosaccharide lipid A + 0.084104 CTP + 0.0030965 Cu2+ + 0.076146 L-cysteine + 0.015873 dATP + 0.016168 dCTP + 0.016168 dGTP + DNA replication + 0.015873 dTTP + 0.0030965 Flavin adenine dinucleotide oxidized + 0.0030965 Fe2+ + 0.0030965 Fe3+ + 0.21909 L-glutamine + 0.21909 L-glutamate(1-) + 0.50987 Glycine + 0.0030965 Reduced glutathione + 0.13541 GTP + 35.5403 Water + 0.079264 L-histidine + 0.2418 L-isoleucine + 0.0030965 potassium + 0.37539 L-leucine + 0.28544 L-lysinium(1+) + 0.1278 L-methionine + 0.0030965 magnesium + 0.0030965 Mn2+ + 0.0030965 Menaquinone 8 + 0.0030965 Nicotinamide adenine dinucleotide + 0.0030965 Nicotinamide adenine dinucleotide phosphate + 0.010648 phosphatidylethanolamine (dioctadecanoyl, n-C18:0) + 0.010648 Phosphatidylethanolamine (14-methyl-hexadecanoyl, anteiso-C17) + 0.010648 Phosphatidylethanolamine (15-methyl-hexadecanoyl, iso-C17) + 0.010648 Phosphatidylglycerol (dioctadecanoyl, n-C18:0) + 0.010648 Phosphatidylglycerol (14-methyl-hexadecanoyl, anteiso-C17) + 0.010648 Phosphatidylglycerol (15-methyl-hexadecanoyl, iso-C17) + 0.15452 L-phenylalanine + 0.0030965 Protoheme + 0.18435 L-proline + Protein biosynthesis + 0.0030965 Putrescine + 0.0030965 Pyridoxal 5-phosphate + 0.0030965 Ubiquinone-8 + 0.0030965 Riboflavin + RNA transcription + 0.17946 L-serine + 0.0030965 Siroheme + 0.0030965 sulfate + 0.0030965 Spermidine + 0.0030965 5,6,7,8-Tetrahydrofolate + 0.0030965 Thiamine diphosphate + 0.21107 L-threonine + 0.047202 L-tryptophan + 0.12068 L-tyrosine + 0.025011 Undecaprenyl diphosphate + 0.090832 UTP + 0.35223 L-valine + 0.0030965 Zinc → 0.025011 Peptidoglycan polymer (n-1 subunits) + 40 ADP + 0.0030965 apoprotein + Produced biomass + 0.0030965 Cobinamide + 0.0030965 5,6-Dimethylbenzimidazole + 40 proton + 39.9969 hydrogenphosphate + 0.4846 Diphosphate | cytosol | - | - | -

Genes: 742743.3.peg.1200, 742743.3.peg.1201, 742743.3.peg.1202, 742743.3.peg.1203, 742743.3.peg.1204, 742743.3.peg.1205, 742743.3.peg.1206, 742743.3.peg.1207